GlycolysisGluconeogenesis in an organism or community that the file does not name
Subsystem of M_barkeri_model_iMG746_trimmed_nocaps (PhysiCelldFBA/pcdfba-release-runs), a genome-scale metabolic model of an organism or community that the file does not name. It holds 15 reactions and 23 genes.

reaction | equation | compartment | EC | gene rule | PMID
ENO: enolase | D-Glycerate-2-phosphate ⇌ H2O + Phosphoenolpyruvate | cytoplasm | 4.2.1.11 | Mbar_A2850 | -
PYK: pyruvate kinase | ADP + H + Phosphoenolpyruvate → ATP + Pyruvate | cytoplasm | 2.7.1.40 | Mbar_A0175 | -
PPS: phosphoenolpyruvate synthase | ATP + H2O + Pyruvate → AMP + 2 H + Phosphoenolpyruvate + Phosphate | cytoplasm | 2.7.9.2 | Mbar_A2223 or Mbar_A3094 or Mbar_A3264 | -
PYRDC: pyruvate decarboxylase | H + Pyruvate → Acetaldehyde + CO2 | cytoplasm | 4.1.1.1 | Mbar_A1429 | -
GK__adp_: ADP specific glucokinase | ADP + D-Glucose → AMP + D-Glucose-6-phosphate + H | cytoplasm | - | Mbar_A2004 or Mbar_A2005 | -
PGI: glucose 6 phosphate isomerase | D-Glucose-6-phosphate ⇌ D-Fructose-6-phosphate | cytoplasm | 5.3.1.9 | Mbar_A1750 | -
PFK__adp_: ADP specific phosphofructokinase | ADP + D-Fructose-6-phosphate → AMP + D-Fructose-1-6-bisphosphate + H | cytoplasm | - | Mbar_A2004 or Mbar_A2005 | -
FBA: fructose bisphosphate aldolase | D-Fructose-1-6-bisphosphate ⇌ Dihydroxyacetone-phosphate + Glyceraldehyde-3-phosphate | cytoplasm | 4.1.2.13 | Mbar_A0753 or Mbar_A0920 | -
TPI: triose phosphate isomerase | Dihydroxyacetone-phosphate ⇌ Glyceraldehyde-3-phosphate | cytoplasm | 5.3.1.1 | Mbar_A0934 | -
GAPD: glyceraldehyde 3 phosphate dehydrogenase | Glyceraldehyde-3-phosphate + Nicotinamide-adenine-dinucleotide + Phosphate ⇌ 3-Phospho-D-glyceroyl-phosphate + H + Nicotinamide-adenine-dinucleotide--reduced | cytoplasm | 1.2.1.12, 1.2.1.59 | Mbar_A2189 or Mbar_A3564 | -
ACYP: acylphosphatase | 3-Phospho-D-glyceroyl-phosphate + H2O → 3-Phospho-D-glycerate + H + Phosphate | cytoplasm | 3.6.1.7 | Mbar_A3282 | -
PGK: phosphoglycerate kinase | 3-Phospho-D-glycerate + ATP ⇌ 3-Phospho-D-glyceroyl-phosphate + ADP | cytoplasm | 2.7.2.3 | Mbar_A1808 or Mbar_A3562 | -
GAPD_nadp: glyceraldehyde 3 phosphate dehydrogenase NAD P   phosphorylating | Glyceraldehyde-3-phosphate + Nicotinamide-adenine-dinucleotide-phosphate + Phosphate ⇌ 3-Phospho-D-glyceroyl-phosphate + H + Nicotinamide-adenine-dinucleotide-phosphate--reduced | cytoplasm | - | Mbar_A2189 or Mbar_A3564 | -
PGM: phosphoglycerate mutase | D-Glycerate-2-phosphate ⇌ 3-Phospho-D-glycerate | cytoplasm | 5.4.2.1, 5.4.2.11, 5.4.2.12 | Mbar_A0860 or Mbar_A1223 or Mbar_A2222 or Mbar_A2961 or Mbar_A3283 | -
FBP: fructose bisphosphatase | D-Fructose-1-6-bisphosphate + H2O → D-Fructose-6-phosphate + Phosphate | cytoplasm | 3.1.3.11 | Mbar_A1836 | -